Pseudomonas_E_sp_S3_bc03 (TheMEMOLab/SalmonMicrobialGenomeAtlas_SMGA): Glycolysis/gluconeogenesis
Organism: an organism or community that the file does not name
29 reactions and 41 genes.

reaction | equation | compartment | EC | gene rule | PMID
ALCD2x: alcohol dehydrogenase (ethanol) | Ethanol + NAD+ ⇌ Acetaldehyde + H+ + NADH | cytosol | 1.1.1.1, 1.1.1.71 | Pseudomonas_E_sp._S3_bc03__testmultiplegenomes.RAST.CDS.258 or Pseudomonas_E_sp._S3_bc03__testmultiplegenomes.RAST.CDS.1347 or Pseudomonas_E_sp._S3_bc03__testmultiplegenomes.RAST.CDS.5527 or Pseudomonas_E_sp._S3_bc03__testmultiplegenomes.RAST.CDS.116 or Pseudomonas_E_sp._S3_bc03__testmultiplegenomes.RAST.CDS.4618 or Pseudomonas_E_sp._S3_bc03__testmultiplegenomes.RAST.CDS.3406 | -
ALDD2x: Aldehyde Dehydrogenase (Acetaldehyde, NAD) | Acetaldehyde + H2O + NAD+ → Acetate + 2 H+ + NADH | cytosol | 1.2.1.3, 1.2.1.5 | Pseudomonas_E_sp._S3_bc03__testmultiplegenomes.RAST.CDS.3168 or Pseudomonas_E_sp._S3_bc03__testmultiplegenomes.RAST.CDS.2974 or Pseudomonas_E_sp._S3_bc03__testmultiplegenomes.RAST.CDS.3538 or Pseudomonas_E_sp._S3_bc03__testmultiplegenomes.RAST.CDS.682 or Pseudomonas_E_sp._S3_bc03__testmultiplegenomes.RAST.CDS.237 or Pseudomonas_E_sp._S3_bc03__testmultiplegenomes.RAST.CDS.3599 or Pseudomonas_E_sp._S3_bc03__testmultiplegenomes.RAST.CDS.969 | -
ACS: Acetyl Coenzyme A Synthetase | Acetate + ATP + CoA → Acetyl-CoA + AMP + Diphosphate | cytosol | 6.2.1.1 | Pseudomonas_E_sp._S3_bc03__testmultiplegenomes.RAST.CDS.5973 or (Pseudomonas_E_sp._S3_bc03__testmultiplegenomes.RAST.CDS.4321 or Pseudomonas_E_sp._S3_bc03__testmultiplegenomes.RAST.CDS.3721) | -
PDHbr: pyruvate dehydrogenase (dihydrolipoamide) reversible | S-Acetyldihydrolipoamide + CoA ⇌ Acetyl-CoA + dihydrolipoamide | cytosol | 2.3.1.12, 2.3.1.168 | Pseudomonas_E_sp._S3_bc03__testmultiplegenomes.RAST.CDS.2227 | -
PDHc: pyruvate dehydrogenase (dihydrolipoamide dehydrogenase) | dihydrolipoamide + NAD+ → H+ + lipoamide + NADH | cytosol | - | Pseudomonas_E_sp._S3_bc03__testmultiplegenomes.RAST.CDS.1023 or Pseudomonas_E_sp._S3_bc03__testmultiplegenomes.RAST.CDS.2827 or Pseudomonas_E_sp._S3_bc03__testmultiplegenomes.RAST.CDS.5346 | -
ALDD2y: Aldehyde Dehydrogenase (Acetaldehyde, NADP) | Acetaldehyde + H2O + NADP+ → Acetate + 2 H+ + NADPH | cytosol | 1.2.1.-, 1.2.1.4, 1.2.1.5 | Pseudomonas_E_sp._S3_bc03__testmultiplegenomes.RAST.CDS.2126 | -
ALDD8x: aldehyde dehydrogenase D glyceraldehyde NAD | D-Glyceraldehyde + H2O + NAD+ → D-glycerate + 2 H+ + NADH | cytosol | - | Pseudomonas_E_sp._S3_bc03__testmultiplegenomes.RAST.CDS.3168 or Pseudomonas_E_sp._S3_bc03__testmultiplegenomes.RAST.CDS.2974 or Pseudomonas_E_sp._S3_bc03__testmultiplegenomes.RAST.CDS.3538 or Pseudomonas_E_sp._S3_bc03__testmultiplegenomes.RAST.CDS.682 or Pseudomonas_E_sp._S3_bc03__testmultiplegenomes.RAST.CDS.3599 or Pseudomonas_E_sp._S3_bc03__testmultiplegenomes.RAST.CDS.237 or Pseudomonas_E_sp._S3_bc03__testmultiplegenomes.RAST.CDS.969 | -
ENO: Enolase | D-Glycerate 2-phosphate ⇌ H2O + Phosphoenolpyruvate | cytosol | 4.2.1.11 | Pseudomonas_E_sp._S3_bc03__testmultiplegenomes.RAST.CDS.4373 or Pseudomonas_E_sp._S3_bc03__testmultiplegenomes.RAST.CDS.1537 or Pseudomonas_E_sp._S3_bc03__testmultiplegenomes.RAST.CDS.5925 | -
PYK: Pyruvate Kinase | ADP + H+ + Phosphoenolpyruvate → ATP + Pyruvate | cytosol | 2.7.1.40 | Pseudomonas_E_sp._S3_bc03__testmultiplegenomes.RAST.CDS.4145 or Pseudomonas_E_sp._S3_bc03__testmultiplegenomes.RAST.CDS.1046 | -
LDH_L: L-Lactate Dehydrogenase | L-lactate + NAD+ ⇌ H+ + NADH + Pyruvate | cytosol | 1.1.1.27 | - | -
PPS: phosphoenolpyruvate synthase | ATP + H2O + Pyruvate → AMP + 2 H+ + Phosphoenolpyruvate + phosphate | cytosol | 2.7.9.2 | Pseudomonas_E_sp._S3_bc03__testmultiplegenomes.RAST.CDS.838 | -
r0122: GTP:Pyruvate O2-Phosphotransferase | GDP + H+ + Phosphoenolpyruvate → GTP + Pyruvate | cytosol | - | Pseudomonas_E_sp._S3_bc03__testmultiplegenomes.RAST.CDS.1046 or Pseudomonas_E_sp._S3_bc03__testmultiplegenomes.RAST.CDS.4145 | -
r0153: CTP:Pyruvate O2-Phosphotransferase | CDP + H+ + Phosphoenolpyruvate → CTP + Pyruvate | cytosol | - | Pseudomonas_E_sp._S3_bc03__testmultiplegenomes.RAST.CDS.4145 or Pseudomonas_E_sp._S3_bc03__testmultiplegenomes.RAST.CDS.1046 | -
r0165: UTP:Pyruvate O2-Phosphotransferase | H+ + Phosphoenolpyruvate + UDP → Pyruvate + UTP | cytosol | - | Pseudomonas_E_sp._S3_bc03__testmultiplegenomes.RAST.CDS.4145 or Pseudomonas_E_sp._S3_bc03__testmultiplegenomes.RAST.CDS.1046 | -
r0280: DATP:Pyruvate O2-Phosphotransferase | dADP + H+ + Phosphoenolpyruvate → dATP + Pyruvate | cytosol | 2.7.1.40 | Pseudomonas_E_sp._S3_bc03__testmultiplegenomes.RAST.CDS.1046 or Pseudomonas_E_sp._S3_bc03__testmultiplegenomes.RAST.CDS.4145 | -
r0413: DATP:Pyruvate O2-Phosphotransferase | dGDP + H+ + Phosphoenolpyruvate → dGTP + Pyruvate | cytosol | - | Pseudomonas_E_sp._S3_bc03__testmultiplegenomes.RAST.CDS.1046 or Pseudomonas_E_sp._S3_bc03__testmultiplegenomes.RAST.CDS.4145 | -
FRUK: fructose-1-phosphate kinase | ATP + D-Fructose 1-phosphate → ADP + D-Fructose 1,6-bisphosphate + H+ | cytosol | 2.7.1.56 | Pseudomonas_E_sp._S3_bc03__testmultiplegenomes.RAST.CDS.1878 | -
FBA: Fructose-Bisphosphate Aldolase | D-Fructose 1,6-bisphosphate ⇌ Dihydroxyacetone phosphate + Glyceraldehyde 3-phosphate | cytosol | 4.1.2.13 | Pseudomonas_E_sp._S3_bc03__testmultiplegenomes.RAST.CDS.3241 | -
TPI: Triose-Phosphate Isomerase | Dihydroxyacetone phosphate ⇌ Glyceraldehyde 3-phosphate | cytosol | 5.3.1.1 | Pseudomonas_E_sp._S3_bc03__testmultiplegenomes.RAST.CDS.5420 or Pseudomonas_E_sp._S3_bc03__testmultiplegenomes.RAST.CDS.1899 | -
GAPD: Glyceraldehyde-3-Phosphate Dehydrogenase | Glyceraldehyde 3-phosphate + NAD+ + phosphate ⇌ 3-Phospho-D-glyceroyl phosphate + H+ + NADH | cytosol | 1.2.1.12, 1.2.1.59 | Pseudomonas_E_sp._S3_bc03__testmultiplegenomes.RAST.CDS.4232 | -
GAPD_NADP: D-Glyceraldehyde-3-phosphate:NADP+ oxidoreductase(phosphorylating) | Glyceraldehyde 3-phosphate + NADP+ + phosphate ⇌ 3-Phospho-D-glyceroyl phosphate + H+ + NADPH | cytosol | - | Pseudomonas_E_sp._S3_bc03__testmultiplegenomes.RAST.CDS.4886 | -
PGK: Phosphoglycerate Kinase | 3-Phospho-D-glycerate + ATP ⇌ 3-Phospho-D-glyceroyl phosphate + ADP | cytosol | 2.7.2.3 | Pseudomonas_E_sp._S3_bc03__testmultiplegenomes.RAST.CDS.3238 | -
FBP: Fructose-Bisphosphatase | D-Fructose 1,6-bisphosphate + H2O → D-Fructose 6-phosphate + phosphate | cytosol | 3.1.3.11 | Pseudomonas_E_sp._S3_bc03__testmultiplegenomes.RAST.CDS.2359 | -
G6PI3: beta-D-Glucose 6-phosphate ketol-isomerase | beta-D-glucose 6-phosphate ⇌ D-Fructose 6-phosphate | cytosol | 5.3.1.9 | Pseudomonas_E_sp._S3_bc03__testmultiplegenomes.RAST.CDS.3723 | -
PGI: Glucose-6-Phosphate Isomerase | D-Glucose 6-phosphate ⇌ D-Fructose 6-phosphate | cytosol | 5.3.1.9 | Pseudomonas_E_sp._S3_bc03__testmultiplegenomes.RAST.CDS.3723 | -
GALM1r: aldose 1-epimerase (glucose), reversible | beta D-glucose ⇌ D-glucose | cytosol | - | Pseudomonas_E_sp._S3_bc03__testmultiplegenomes.RAST.CDS.5103 | -
HEX1: Hexokinase (D-Glucose:ATP) | ATP + D-glucose → ADP + D-Glucose 6-phosphate + H+ | cytosol | 2.7.1.1, 2.7.1.2 | Pseudomonas_E_sp._S3_bc03__testmultiplegenomes.RAST.CDS.4234 | -
PGMT: Phosphoglucomutase | D-Glucose 1-phosphate ⇌ D-Glucose 6-phosphate | cytosol | 5.4.2.2, 5.4.2.5, 5.4.2.8 | Pseudomonas_E_sp._S3_bc03__testmultiplegenomes.RAST.CDS.2964 or Pseudomonas_E_sp._S3_bc03__testmultiplegenomes.RAST.CDS.5783 | -
PGM: Phosphoglycerate Mutase | D-Glycerate 2-phosphate ⇌ 3-Phospho-D-glycerate | cytosol | 5.4.2.1, 5.4.2.11, 5.4.2.12 | Pseudomonas_E_sp._S3_bc03__testmultiplegenomes.RAST.CDS.2377 | -

Genes: Pseudomonas_E_sp._S3_bc03__testmultiplegenomes.RAST.CDS.5973, Pseudomonas_E_sp._S3_bc03__testmultiplegenomes.RAST.CDS.4321, Pseudomonas_E_sp._S3_bc03__testmultiplegenomes.RAST.CDS.3721, Pseudomonas_E_sp._S3_bc03__testmultiplegenomes.RAST.CDS.258, Pseudomonas_E_sp._S3_bc03__testmultiplegenomes.RAST.CDS.1347, Pseudomonas_E_sp._S3_bc03__testmultiplegenomes.RAST.CDS.5527, Pseudomonas_E_sp._S3_bc03__testmultiplegenomes.RAST.CDS.116, Pseudomonas_E_sp._S3_bc03__testmultiplegenomes.RAST.CDS.4618, Pseudomonas_E_sp._S3_bc03__testmultiplegenomes.RAST.CDS.3406, Pseudomonas_E_sp._S3_bc03__testmultiplegenomes.RAST.CDS.3168, Pseudomonas_E_sp._S3_bc03__testmultiplegenomes.RAST.CDS.2974, Pseudomonas_E_sp._S3_bc03__testmultiplegenomes.RAST.CDS.3538, Pseudomonas_E_sp._S3_bc03__testmultiplegenomes.RAST.CDS.682, Pseudomonas_E_sp._S3_bc03__testmultiplegenomes.RAST.CDS.237, Pseudomonas_E_sp._S3_bc03__testmultiplegenomes.RAST.CDS.3599, Pseudomonas_E_sp._S3_bc03__testmultiplegenomes.RAST.CDS.969, Pseudomonas_E_sp._S3_bc03__testmultiplegenomes.RAST.CDS.2126, Pseudomonas_E_sp._S3_bc03__testmultiplegenomes.RAST.CDS.4373, Pseudomonas_E_sp._S3_bc03__testmultiplegenomes.RAST.CDS.1537, Pseudomonas_E_sp._S3_bc03__testmultiplegenomes.RAST.CDS.5925, Pseudomonas_E_sp._S3_bc03__testmultiplegenomes.RAST.CDS.3241, Pseudomonas_E_sp._S3_bc03__testmultiplegenomes.RAST.CDS.2359, Pseudomonas_E_sp._S3_bc03__testmultiplegenomes.RAST.CDS.1878, Pseudomonas_E_sp._S3_bc03__testmultiplegenomes.RAST.CDS.3723, Pseudomonas_E_sp._S3_bc03__testmultiplegenomes.RAST.CDS.5103, Pseudomonas_E_sp._S3_bc03__testmultiplegenomes.RAST.CDS.4232, Pseudomonas_E_sp._S3_bc03__testmultiplegenomes.RAST.CDS.4886, Pseudomonas_E_sp._S3_bc03__testmultiplegenomes.RAST.CDS.4234, Pseudomonas_E_sp._S3_bc03__testmultiplegenomes.RAST.CDS.2227, Pseudomonas_E_sp._S3_bc03__testmultiplegenomes.RAST.CDS.1023, Pseudomonas_E_sp._S3_bc03__testmultiplegenomes.RAST.CDS.2827, Pseudomonas_E_sp._S3_bc03__testmultiplegenomes.RAST.CDS.5346, Pseudomonas_E_sp._S3_bc03__testmultiplegenomes.RAST.CDS.3238, Pseudomonas_E_sp._S3_bc03__testmultiplegenomes.RAST.CDS.2377, Pseudomonas_E_sp._S3_bc03__testmultiplegenomes.RAST.CDS.2964, Pseudomonas_E_sp._S3_bc03__testmultiplegenomes.RAST.CDS.5783, Pseudomonas_E_sp._S3_bc03__testmultiplegenomes.RAST.CDS.838, Pseudomonas_E_sp._S3_bc03__testmultiplegenomes.RAST.CDS.4145, Pseudomonas_E_sp._S3_bc03__testmultiplegenomes.RAST.CDS.1046, Pseudomonas_E_sp._S3_bc03__testmultiplegenomes.RAST.CDS.5420, Pseudomonas_E_sp._S3_bc03__testmultiplegenomes.RAST.CDS.1899